One subsystem of Path2Models BMID000000142041, a genome-scale metabolic model of Streptococcus pneumoniae (strain AP200): 2 reactions and 3 genes.
The model assigns no subsystems; reactions are grouped by the KEGG pathway of their KEGG reaction, so a group may be only a fragment of its pathway. Arrows are two-way because the pipeline did not curate directions.

1. acetaldehyde:NAD+ oxidoreductase (CoA-acetylating), EC 1.2.1.10
   H(+) + NADH(2-) + acetyl-CoA(4-) ⇌ CoA + acetaldehyde + NAD(+)  (intracellular)
   Genes: SPAP_2052 or MetaCyc_GHDB_2050_MONOMER

2. 2-Hydroxy-5-methyl-cis,cis-muconate 2-Oxo-5-methyl-cis-muconate isomerase, EC 5.3.2.-
   2-Hydroxy-5-methyl-cis,cis-muconate ⇌ 5-methyl-2-oxo-3-hexene-1,6-dioate  (intracellular)
   Genes: SPAP_1181

Genes: SPAP_2052, MetaCyc_GHDB_2050_MONOMER, SPAP_1181

Subsystem: Xylene degradation